One subsystem of Model Exported from COBRA Toolbox (davissineath/oncovirus-hpv), a genome-scale metabolic model of an organism or community that the file does not name: 1466 reactions and 234 genes (part 8 of 9).
The model file names no subsystems; reactions are grouped by the subsystem or pathway that their identifiers have in BiGG, VMH, KEGG or MetaCyc, so a group may be only a fragment of its pathway.

reaction | equation | compartment | EC | gene rule | PMID
Major Facilitator(MFS) TCDB:2.A.18.8.1 | H+ [extracellular space] + L-serine [extracellular space] -> H+ [cytoplasm] + L-serine [cytoplasm] | several | - | HGNC:18761 | -
transport of L-Serine into the intestinal cells by ATB0 transporter | chloride [extracellular space] + 2 sodium(1+) [extracellular space] + L-serine [extracellular space] -> chloride [cytoplasm] + 2 sodium(1+) [cytoplasm] + L-serine [cytoplasm] | several | - | HGNC:11047 | -
serine transport by B0AT3 | chloride [extracellular space] + sodium(1+) [extracellular space] + L-serine [extracellular space] -> chloride [cytoplasm] + sodium(1+) [cytoplasm] + L-serine [cytoplasm] | several | - | HGNC:26441 and HGNC:29437 | -
transport of L-Tyrosine into the intestinal cells by ATB0 transporter | chloride [extracellular space] + 2 sodium(1+) [extracellular space] + L-tyrosine [extracellular space] -> chloride [cytoplasm] + 2 sodium(1+) [cytoplasm] + L-tyrosine [cytoplasm] | several | - | HGNC:11047 | -
transport of L-Tyrosine into the cell and efflux of L-Phenylalanine out of the cell by LAT2 on the basolateral surfaces of kidney and intestine. | L-phenylalanine [cytoplasm] + L-tyrosine [extracellular space] -> L-phenylalanine [extracellular space] + L-tyrosine [cytoplasm] | several | - | - | -
tyrosine transport by B0AT3 | chloride [extracellular space] + sodium(1+) [extracellular space] + L-tyrosine [extracellular space] -> chloride [cytoplasm] + sodium(1+) [cytoplasm] + L-tyrosine [cytoplasm] | several | - | HGNC:26441 and HGNC:29437 | -
transport of L-Tryptophan into the intestinal cells by ATB0 transporter | chloride [extracellular space] + 2 sodium(1+) [extracellular space] + L-tryptophan [extracellular space] -> chloride [cytoplasm] + 2 sodium(1+) [cytoplasm] + L-tryptophan [cytoplasm] | several | - | HGNC:11047 | -
tyrptophan transport by B0AT3 | chloride [extracellular space] + sodium(1+) [extracellular space] + L-tryptophan [extracellular space] -> chloride [cytoplasm] + sodium(1+) [cytoplasm] + L-tryptophan [cytoplasm] | several | - | HGNC:26441 and HGNC:29437 | -
transport of L-Methionine into the intestinal cells by ATB0 transporter | chloride [extracellular space] + L-methionine [extracellular space] + 2 sodium(1+) [extracellular space] -> chloride [cytoplasm] + L-methionine [cytoplasm] + 2 sodium(1+) [cytoplasm] | several | - | HGNC:11047 | -
transport of Methionine by y+LAT1 or y+LAT2 with co-transporter of h in small intestine and kidney | L-argininium(1+) [cytoplasm] + H+ [extracellular space] + L-methionine [extracellular space] -> L-argininium(1+) [extracellular space] + H+ [cytoplasm] + L-methionine [cytoplasm] | several | - | (HGNC:11026 and HGNC:11064) or (HGNC:11026 and HGNC:11065) | -
methionine transport by B0AT3 | chloride [extracellular space] + L-methionine [extracellular space] + sodium(1+) [extracellular space] -> chloride [cytoplasm] + L-methionine [cytoplasm] + sodium(1+) [cytoplasm] | several | - | HGNC:26441 and HGNC:29437 | -
transport of L-Lysine into the intestinal cells by ATB0 transporter | chloride [extracellular space] + L-lysinium(1+) [extracellular space] + 2 sodium(1+) [extracellular space] -> chloride [cytoplasm] + L-lysinium(1+) [cytoplasm] + 2 sodium(1+) [cytoplasm] | several | - | HGNC:11047 | -
iso-leucine transport by B0AT3 | chloride [extracellular space] + L-isoleucine [extracellular space] + sodium(1+) [extracellular space] -> chloride [cytoplasm] + L-isoleucine [cytoplasm] + sodium(1+) [cytoplasm] | several | - | HGNC:26441 and HGNC:29437 | -
T3 transport via facilitated diffusion | 3,3',5-triiodo-L-thyronine [extracellular space] <-> 3,3',5-triiodo-L-thyronine [cytoplasm] | several | - | HGNC:10923 | -
T4 transport via facilitated diffusion | L-thyroxine [extracellular space] <-> L-thyroxine [cytoplasm] | several | - | HGNC:10923 | -
ABC bile acid transporter | ATP(4-) [cytoplasm] + H2O [cytoplasm] + taurocholate [cytoplasm] -> ADP(3-) [cytoplasm] + H+ [cytoplasm] + phosphate [cytoplasm] + taurocholate [extracellular space] | several | - | HGNC:14639 or HGNC:42 or HGNC:54 | -
taurocholate transport via sodium cotransport | 2 sodium(1+) [extracellular space] + taurocholate [extracellular space] -> 2 sodium(1+) [cytoplasm] + taurocholate [cytoplasm] | several | - | HGNC:10905 or HGNC:10906 | -
bile acid intracellular transport | taurocholate [extracellular space] <-> taurocholate [cytoplasm] | several | - | - | -
bile acid transport by ABCA8 | ATP(4-) [cytoplasm] + H2O [cytoplasm] + taurocholate [extracellular space] -> ADP(3-) [cytoplasm] + H+ [cytoplasm] + phosphate [cytoplasm] + taurocholate [cytoplasm] | several | - | HGNC:38 | -
Organic anion transporter 5 Utilized transport | prostaglandin I2(1-) [extracellular space] <-> prostaglandin I2(1-) [cytoplasm] | several | - | HGNC:18057 | -
Organic anion transporter 5 Utilized transport | prostaglandin H2(1-) [extracellular space] <-> prostaglandin H2(1-) [cytoplasm] | several | - | HGNC:18057 | -
prostaglandin uniport | prostaglandin E2(1-) [extracellular space] <-> prostaglandin E2(1-) [cytoplasm] | several | - | HGNC:10966 or HGNC:10966 or HGNC:10963 | -
prostaglandine E2 transport (ATP-dependent) | ATP(4-) [cytoplasm] + H2O [cytoplasm] + prostaglandin E2(1-) [cytoplasm] -> ADP(3-) [cytoplasm] + H+ [cytoplasm] + phosphate [cytoplasm] + prostaglandin E2(1-) [extracellular space] | several | - | HGNC:55 | -
prostaglandine E1 transport (ATP-dependent) | ATP(4-) [cytoplasm] + H2O [cytoplasm] + prostaglandin E1(1-) [cytoplasm] -> ADP(3-) [cytoplasm] + H+ [cytoplasm] + phosphate [cytoplasm] + prostaglandin E1(1-) [extracellular space] | several | - | HGNC:55 | -
Organic anion transporter 5 Utilized transport | prostaglandin E1(1-) [extracellular space] <-> prostaglandin E1(1-) [cytoplasm] | several | - | HGNC:18057 | -
Organic anion transporter 5 Utilized transport | prostaglandin D2(1-) [extracellular space] <-> prostaglandin D2(1-) [cytoplasm] | several | - | HGNC:18057 | -
Organic anion transporter 5 Utilized transport | leukotriene C4(2-) [extracellular space] <-> leukotriene C4(2-) [cytoplasm] | several | - | HGNC:18057 | -
release of pantothenate across the basolatral membrane | pantothenic acid [cytoplasm] -> pantothenic acid [extracellular space] | several | - | - | -
Serotonin uniport | serotonin(1+) [extracellular space] <-> serotonin(1+) [cytoplasm] | several | - | HGNC:10963 or HGNC:10966 | -
serotonin transport by ENT4 | H+ [extracellular space] + serotonin(1+) [extracellular space] <-> H+ [cytoplasm] + serotonin(1+) [cytoplasm] | several | - | HGNC:23097 | -
Norepinephrine uniport | noradrenaline [extracellular space] <-> noradrenaline [cytoplasm] | several | - | HGNC:10967 or HGNC:10966 or HGNC:10966 or HGNC:10963 | -
Noradrenaline secretion via secretory vesicle (ATP driven) | ATP(4-) [cytoplasm] + H2O [cytoplasm] + noradrenaline [cytoplasm] -> ADP(3-) [cytoplasm] + H+ [cytoplasm] + noradrenaline [extracellular space] + phosphate [cytoplasm] | several | - | HGNC:10934 or HGNC:10935 | -
Na+-Cl- cotransport | chloride [extracellular space] + sodium(1+) [extracellular space] -> chloride [cytoplasm] + sodium(1+) [cytoplasm] | several | - | HGNC:10912 | -
thymidine transport in via sodium symport | sodium(1+) [extracellular space] + thymidine [extracellular space] -> sodium(1+) [cytoplasm] + thymidine [cytoplasm] | several | - | HGNC:11001 or HGNC:16484 | -
thymidine transport in via proton symport reversible | H+ [extracellular space] + thymidine [extracellular space] <-> H+ [cytoplasm] + thymidine [cytoplasm] | several | - | HGNC:16484 | -
uridine transport in via sodium symport | sodium(1+) [extracellular space] + uridine [extracellular space] -> sodium(1+) [cytoplasm] + uridine [cytoplasm] | several | - | HGNC:11001 or HGNC:11002 or HGNC:16484 | -
uridine facilated transport in cytosol | uridine [extracellular space] <-> uridine [cytoplasm] | several | - | HGNC:11003 or HGNC:11004 | -
uridine transport in via proton symport reversible | H+ [extracellular space] + uridine [extracellular space] <-> H+ [cytoplasm] + uridine [cytoplasm] | several | - | HGNC:16484 | -
Resistance-Nodulation-Cell Division (RND) TCDB:2.A.65.1.1 | bilirubin(2-) [extracellular space] + sodium(1+) [extracellular space] -> bilirubin(2-) [cytoplasm] + sodium(1+) [cytoplasm] | several | - | HGNC:2295 | -
Concentrative Nucleoside Transporter (CNT) TCDB:2.A.41.2.3 | 2'-deoxyadenosine [extracellular space] + sodium(1+) [extracellular space] -> 2'-deoxyadenosine [cytoplasm] + sodium(1+) [cytoplasm] | several | - | HGNC:11001 or HGNC:16484 | -
deoxyadenosine transport via diffusion | 2'-deoxyadenosine [extracellular space] <-> 2'-deoxyadenosine [cytoplasm] | several | - | HGNC:11004 | -
Concentrative Nucleoside Transporter (CNT) TCDB:2.A.41.2.3 | 2'-deoxycytidine [extracellular space] + sodium(1+) [extracellular space] -> 2'-deoxycytidine [cytoplasm] + sodium(1+) [cytoplasm] | several | - | HGNC:11001 or HGNC:16484 | -
deoxycytidine transport via diffusion | 2'-deoxycytidine [extracellular space] <-> 2'-deoxycytidine [cytoplasm] | several | - | HGNC:11004 | -
Concentrative Nucleoside Transporter (CNT) TCDB:2.A.41.2.4 | 2'-deoxyguanosine [extracellular space] + sodium(1+) [extracellular space] -> 2'-deoxyguanosine [cytoplasm] + sodium(1+) [cytoplasm] | several | - | HGNC:11002 or HGNC:16484 | -
deoyguanosine transport via diffusion | 2'-deoxyguanosine [extracellular space] <-> 2'-deoxyguanosine [cytoplasm] | several | - | HGNC:11004 | -
Glycoside-Pentoside-Hexuronide (GPH):Cation Symporter TCDB:2.A.28.1.1 | 2 sodium(1+) [extracellular space] + taurochenodeoxycholate [extracellular space] -> 2 sodium(1+) [cytoplasm] + taurochenodeoxycholate [cytoplasm] | several | - | HGNC:10905 | -
bile acid intracellular transport | taurochenodeoxycholate [extracellular space] <-> taurochenodeoxycholate [cytoplasm] | several | - | - | -
ATP-binding Cassette (ABC) TCDB:3.A.1.201.2 | ATP(4-) [cytoplasm] + H2O [cytoplasm] + taurochenodeoxycholate [cytoplasm] -> ADP(3-) [cytoplasm] + H+ [cytoplasm] + phosphate [cytoplasm] + taurochenodeoxycholate [extracellular space] | several | - | HGNC:42 | -
Glycoside-Pentoside-Hexuronide (GPH):Cation Symporter TCDB:2.A.28.1.1 | taurolithocholate [extracellular space] + 2 sodium(1+) [extracellular space] -> taurolithocholate [cytoplasm] + 2 sodium(1+) [cytoplasm] | several | - | HGNC:10905 | -
Glycoside-Pentoside-Hexuronide (GPH):Cation Symporter TCDB:2.A.28.1.1 | glycolithocholate [extracellular space] + 2 sodium(1+) [extracellular space] -> glycolithocholate [cytoplasm] + 2 sodium(1+) [cytoplasm] | several | - | HGNC:10905 | -
Glycoside-Pentoside-Hexuronide (GPH):Cation Symporter TCDB:2.A.28.1.1 | tauroursodeoxycholate [extracellular space] + 2 sodium(1+) [extracellular space] -> tauroursodeoxycholate [cytoplasm] + 2 sodium(1+) [cytoplasm] | several | - | HGNC:10905 | -
Glycoside-Pentoside-Hexuronide (GPH):Cation Symporter TCDB:2.A.28.1.1 | glycoursodeoxycholate [extracellular space] + 2 sodium(1+) [extracellular space] -> glycoursodeoxycholate [cytoplasm] + 2 sodium(1+) [cytoplasm] | several | - | HGNC:10905 | -
Glycoside-Pentoside-Hexuronide (GPH):Cation Symporter TCDB:2.A.28.1.1 | sulfochenodeoxycholate [extracellular space] + 2 sodium(1+) [extracellular space] -> sulfochenodeoxycholate [cytoplasm] + 2 sodium(1+) [cytoplasm] | several | - | HGNC:10905 | -
Postulated transport reaction | orotate [extracellular space] <-> orotate [cytoplasm] | several | - | - | -
Major Facilitator(MFS) TCDB:2.A.1.13.1 | (S)-lactate [extracellular space] + all-trans-retinoate [cytoplasm] <-> (S)-lactate [cytoplasm] + all-trans-retinoate [extracellular space] | several | - | - | -
glycine transport by B0AT3 | chloride [extracellular space] + glycine [extracellular space] + sodium(1+) [extracellular space] -> chloride [cytoplasm] + glycine [cytoplasm] + sodium(1+) [cytoplasm] | several | - | HGNC:26441 and HGNC:29437 | -
Transport of L-Glutamine into the intestinal cells by ATB0 transporter | chloride [extracellular space] + L-glutamine [extracellular space] + 2 sodium(1+) [extracellular space] -> chloride [cytoplasm] + L-glutamine [cytoplasm] + 2 sodium(1+) [cytoplasm] | several | - | HGNC:11047 | -
glutamine transport by B0AT3 | chloride [extracellular space] + L-glutamine [extracellular space] + sodium(1+) [extracellular space] -> chloride [cytoplasm] + L-glutamine [cytoplasm] + sodium(1+) [cytoplasm] | several | - | HGNC:26441 and HGNC:29437 | -
estrone-sulphate transport by ABCA8 | ATP(4-) [cytoplasm] + estrone 3-sulfate(1-) [extracellular space] + H2O [cytoplasm] -> ADP(3-) [cytoplasm] + estrone 3-sulfate(1-) [cytoplasm] + H+ [cytoplasm] + phosphate [cytoplasm] | several | - | HGNC:38 | -
prostaglandin uniport | prostaglandin F2alpha(1-) [extracellular space] <-> prostaglandin F2alpha(1-) [cytoplasm] | several | - | HGNC:10966 or HGNC:10966 or HGNC:10963 | -
leukotriene F4 transport | leukotriene F4 [extracellular space] <-> leukotriene F4 [cytoplasm] | several | - | HGNC:18057 | -
arachidonate (n-C18:1) transport by FATP | arachidonate [extracellular space] + ATP(4-) [cytoplasm] + coenzyme A(4-) [cytoplasm] -> AMP(2-) [cytoplasm] + arachidonoyl-CoA(4-) [cytoplasm] + diphosphate(3-) [cytoplasm] | several | - | HGNC:10995 or HGNC:10998 | -
transport of L-Cysteine into the intestinal cells by ATB0 transporter | chloride [extracellular space] + L-cysteine [extracellular space] + 2 sodium(1+) [extracellular space] -> chloride [cytoplasm] + L-cysteine [cytoplasm] + 2 sodium(1+) [cytoplasm] | several | - | HGNC:11047 | -
cysteine transport by B0AT3 | chloride [extracellular space] + L-cysteine [extracellular space] + sodium(1+) [extracellular space] -> chloride [cytoplasm] + L-cysteine [cytoplasm] + sodium(1+) [cytoplasm] | several | - | HGNC:26441 and HGNC:29437 | -
transport of L-Asparagine into the intestinal cells by ATB0 transporter | L-asparagine [extracellular space] + chloride [extracellular space] + 2 sodium(1+) [extracellular space] -> L-asparagine [cytoplasm] + chloride [cytoplasm] + 2 sodium(1+) [cytoplasm] | several | - | HGNC:11047 | -
asparagine transport by B0AT3 | L-asparagine [extracellular space] + chloride [extracellular space] + sodium(1+) [extracellular space] -> L-asparagine [cytoplasm] + chloride [cytoplasm] + sodium(1+) [cytoplasm] | several | - | HGNC:26441 and HGNC:29437 | -
transport of L-Alanine into the intestinal cells by ATB0 transporter | L-alanine [extracellular space] + chloride [extracellular space] + 2 sodium(1+) [extracellular space] -> L-alanine [cytoplasm] + chloride [cytoplasm] + 2 sodium(1+) [cytoplasm] | several | - | HGNC:11047 | -
exit of hydroxy-prloine across the basolateral surface of enterocytes | trans-4-hydroxy-L-proline [cytoplasm] + L-alanine [extracellular space] + sodium(1+) [extracellular space] -> trans-4-hydroxy-L-proline [extracellular space] + L-alanine [cytoplasm] + sodium(1+) [cytoplasm] | several | - | HGNC:10942 | -
transport of L-OH-Proline by the apical IMINO amino acid transporters in kidney and intestine | trans-4-hydroxy-L-proline [extracellular space] + chloride [extracellular space] + 2 sodium(1+) [extracellular space] -> trans-4-hydroxy-L-proline [cytoplasm] + chloride [cytoplasm] + 2 sodium(1+) [cytoplasm] | several | - | HGNC:29437 and HGNC:30927 | -
Transport of trans-4-hydroxy-L-proline | trans-4-hydroxy-L-proline [extracellular space] <-> trans-4-hydroxy-L-proline [mitochondrion] | several | - | - | -
alanine transport by B0AT3 | L-alanine [extracellular space] + chloride [extracellular space] + sodium(1+) [extracellular space] -> L-alanine [cytoplasm] + chloride [cytoplasm] + sodium(1+) [cytoplasm] | several | - | HGNC:26441 and HGNC:29437 | -
chloride transport via hydroxide countertransport (2:1) | 2 chloride [extracellular space] + H2O [cytoplasm] -> 2 chloride [cytoplasm] + H2O [extracellular space] | several | - | HGNC:14472 | -
transport of beta alanine into the intestinal cells by beta transport system | beta-alanine [extracellular space] + chloride [extracellular space] + 2 sodium(1+) [extracellular space] -> beta-alanine [cytoplasm] + chloride [cytoplasm] + 2 sodium(1+) [cytoplasm] | several | - | HGNC:11052 | -
B-alanine secretion via secretory vesicle (ATP driven) | beta-alanine [cytoplasm] + ATP(4-) [cytoplasm] + H2O [cytoplasm] -> ADP(3-) [cytoplasm] + beta-alanine [extracellular space] + H+ [cytoplasm] + phosphate [cytoplasm] | several | - | HGNC:11018 | -
Amino acid transporter ATB0+ Facilitated diffusion | beta-alanine [cytoplasm] <-> beta-alanine [extracellular space] | several | - | - | -
transport of taurine into the intestinal cells by beta transport system | chloride [extracellular space] + 2 sodium(1+) [extracellular space] + taurine [extracellular space] -> chloride [cytoplasm] + 2 sodium(1+) [cytoplasm] + taurine [cytoplasm] | several | - | HGNC:11052 | -
Organic anion transporter 5 Utilized transport | bis(beta-glucosyluronate)bilirubin [extracellular space] <-> bis(beta-glucosyluronate)bilirubin [cytoplasm] | several | - | HGNC:18057 | -
N1-Methylnicotinamide transport | 1-methylnicotinamide [cytoplasm] + ATP(4-) [cytoplasm] + H2O [cytoplasm] -> 1-methylnicotinamide [extracellular space] + ADP(3-) [cytoplasm] + H+ [cytoplasm] + phosphate [cytoplasm] | several | - | - | -
24,25-Dihydroxyvitamin D2 transport from cytoplasm | 24R,25-Dihyoxyvitamin D2 [cytoplasm] -> 24R,25-Dihyoxyvitamin D2 [extracellular space] | several | - | - | -
24,25-Dihydroxyvitamin D3 transport from cytoplasm | (24R)-24,25-dihydroxycalciol [cytoplasm] -> (24R)-24,25-dihydroxycalciol [extracellular space] | several | - | - | -
xenobiotic transport | 2-hydroxy-4-nitrophenolate [extracellular space] <-> 2-hydroxy-4-nitrophenolate [cytoplasm] | several | - | - | -
25-hydroxyvitamin D2 transport in cytoplasm | 25-Hydroxyvitamin D2 [extracellular space] -> 25-Hydroxyvitamin D2 [cytoplasm] | several | - | - | -
vitamin D transport by magalin and cubulin | calcidiol [extracellular space] -> calcidiol [cytoplasm] | several | - | HGNC:2548 and HGNC:4187 and HGNC:6694 | -
2-methylcitrate transport via diffusion | 2-methylcitrate(3-) [cytoplasm] <-> 2-methylcitrate(3-) [extracellular space] | several | - | - | -
3,4-Dihydroxyphenylethyleneglycol transport (diffusion) | 3,4-dihydroxyphenylethyleneglycol [cytoplasm] <-> 3,4-dihydroxyphenylethyleneglycol [extracellular space] | several | - | - | -
3-amino-isobutyrate transport | (S)-3-aminoisobutyric acid [cytoplasm] -> (S)-3-aminoisobutyric acid [extracellular space] | several | - | - | -
3MLDA extracellular transport via diffusion | 1-methyl-4-imidazoleacetic acid [cytoplasm] <-> 1-methyl-4-imidazoleacetic acid [extracellular space] | several | - | - | -
xenobiotic transport | 4-hydroxydebrisoquin [extracellular space] <-> 4-hydroxydebrisoquin [cytoplasm] | several | - | - | -
4-methylpentanal transport | 4-methylpentanal [cytoplasm] <-> 4-methylpentanal [extracellular space] | several | - | - | -
xenobiotic transport | 4-hydroxytolbutamide [extracellular space] <-> 4-hydroxytolbutamide [cytoplasm] | several | - | - | -
xenobiotic transport | 4-nitrophenyl hydrogen sulfate [extracellular space] <-> 4-nitrophenyl hydrogen sulfate [cytoplasm] | several | - | - | -
xenobiotic transport | 4-nitrophenolate [extracellular space] <-> 4-nitrophenolate [cytoplasm] | several | - | - | -
4-Pyridoxal secretion | 4-pyridoxate [cytoplasm] + ATP(4-) [cytoplasm] + H2O [cytoplasm] -> 4-pyridoxate [extracellular space] + ADP(3-) [cytoplasm] + H+ [cytoplasm] + phosphate [cytoplasm] | several | - | - | -
glucuronidated compound transport | 5alpha-Dihydrotestosterone glucuronide [cytoplasm] + ATP(4-) [cytoplasm] + H2O [cytoplasm] -> 5alpha-Dihydrotestosterone glucuronide [extracellular space] + ADP(3-) [cytoplasm] + H+ [cytoplasm] + phosphate [cytoplasm] | several | - | HGNC:51 | -
sulfonated testosterone transport | 5alpha-Dihydrotestosterone sulfate [cytoplasm] <-> 5alpha-Dihydrotestosterone sulfate [extracellular space] | several | - | - | -
5 alpha dihydrotesterone transport | 17beta-hydroxy-5alpha-androstan-3-one [extracellular space] <-> 17beta-hydroxy-5alpha-androstan-3-one [cytoplasm] | several | - | - | -
5-formyltetrahydrofolate transport via anion exchange | (6S)-5-formyltetrahydrofolate(2-) [extracellular space] + H2O [cytoplasm] <-> (6S)-5-formyltetrahydrofolate(2-) [cytoplasm] + H2O [extracellular space] | several | - | HGNC:10937 | -
xenobiotic transport | 5 hydroxy omeprazole [extracellular space] <-> 5 hydroxy omeprazole [cytoplasm] | several | - | - | -
5-hydroxy-L-tryptophan secretion via secretory vesicle (ATP driven) | 5-hydroxy-L-tryptophan [cytoplasm] + ATP(4-) [cytoplasm] + H2O [cytoplasm] -> 5-hydroxy-L-tryptophan [extracellular space] + ADP(3-) [cytoplasm] + H+ [cytoplasm] + phosphate [cytoplasm] | several | - | HGNC:10934 or HGNC:10935 | -
hydroxylated testosterone transport | 6beta-hydroxytestosterone [cytoplasm] <-> 6beta-hydroxytestosterone [extracellular space] | several | - | - | -
acetaldehyde reversible transport | acetaldehyde [extracellular space] <-> acetaldehyde [cytoplasm] | several | - | - | -
acetyl-coa transport | acetyl-CoA(4-) [cytoplasm] <-> acetyl-CoA(4-) [Golgi apparatus] | several | - | HGNC:95 | -
acetone transport via proton symport | Acetone [extracellular space] + H+ [extracellular space] <-> Acetone [cytoplasm] + H+ [cytoplasm] | several | - | HGNC:10922 or HGNC:10924 or HGNC:10928 | -
blood group intracellular transport | alpha-GalNAc-(1->3)-[alpha-Fuc-(1->2)]-beta-Gal-(1->3)-alpha-GalNAc-(1->3)-[alpha-Fuc-(1->2)]-beta-Gal-(1->4)-beta-GlcNAc-(1->3)-beta-Gal-(1->4)-beta-Glc-(1->1')-Cer [extracellular space] <-> alpha-GalNAc-(1->3)-[alpha-Fuc-(1->2)]-beta-Gal-(1->3)-alpha-GalNAc-(1->3)-[alpha-Fuc-(1->2)]-beta-Gal-(1->4)-beta-GlcNAc-(1->3)-beta-Gal-(1->4)-beta-Glc-(1->1')-Cer [cytoplasm] | several | - | - | -
blood group intracellular transport | Type IIIAb [extracellular space] <-> Type IIIAb [cytoplasm] | several | - | - | -
acn13acngalgbside hs transport | sialyl (1,3) sialyl (2,6) galactosylgloboside [cytoplasm] <-> sialyl (1,3) sialyl (2,6) galactosylgloboside [extracellular space] | several | - | - | -
acn23acngalgbside transport | sialyl (2,3) sialyl (2,6) galactosylgloboside [cytoplasm] <-> sialyl (2,3) sialyl (2,6) galactosylgloboside [extracellular space] | several | - | - | -
blood group intracellular transport | 3,8-LD1 [extracellular space] <-> 3,8-LD1 [cytoplasm] | several | - | - | -
acnacngalgbside hs transport | disialyl galactosylgloboside [cytoplasm] <-> disialyl galactosylgloboside [extracellular space] | several | - | - | -
blood group intracellular transport | VI3NeuAc-nLc6Cer [extracellular space] <-> VI3NeuAc-nLc6Cer [cytoplasm] | several | - | - | -
adenine reversible transport, cytosol | adenine [extracellular space] <-> adenine [cytoplasm] | several | - | HGNC:11004 | -
ADPribose transport | ADP-D-ribose(2-) [extracellular space] -> ADP-D-ribose(2-) [cytoplasm] | several | - | HGNC:1667 | -
Adrenaline secretion via secretory vesicle (ATP driven) | adrenaline [cytoplasm] + ATP(4-) [cytoplasm] + H2O [cytoplasm] -> ADP(3-) [cytoplasm] + adrenaline [extracellular space] + H+ [cytoplasm] + phosphate [cytoplasm] | several | - | HGNC:10934 or HGNC:10935 | -
xenobiotic transport | aflatoxin B1 [extracellular space] <-> aflatoxin B1 [cytoplasm] | several | - | - | -
glucuronidated compound transport | 3alpha-hydroxy-5beta-androstan-17-one 3-glucosiduronic acid [cytoplasm] + ATP(4-) [cytoplasm] + H2O [cytoplasm] -> ADP(3-) [cytoplasm] + 3alpha-hydroxy-5beta-androstan-17-one 3-glucosiduronic acid [extracellular space] + H+ [cytoplasm] + phosphate [cytoplasm] | several | - | HGNC:51 | -
1-alkyl 2-acylglycerol 3-phosphocholine transport | 1-alkyl-sn-glycero-3-phosphocholine [extracellular space] <-> 1-alkyl-sn-glycero-3-phosphocholine [cytoplasm] | several | - | - | -
aldosterone transport | aldosterone [cytoplasm] <-> aldosterone [extracellular space] | several | - | - | -
glucuronidated compound transport | androsterone 3-glucosiduronic acid [cytoplasm] + ATP(4-) [cytoplasm] + H2O [cytoplasm] -> ADP(3-) [cytoplasm] + androsterone 3-glucosiduronic acid [extracellular space] + H+ [cytoplasm] + phosphate [cytoplasm] | several | - | HGNC:51 | -
androsterone transport | androsterone [extracellular space] <-> androsterone [cytoplasm] | several | - | - | -
xenobiotic transport | antipyrine [extracellular space] <-> antipyrine [cytoplasm] | several | - | - | -
xenobiotic transport | alpha-pinene oxide [extracellular space] <-> alpha-pinene oxide [cytoplasm] | several | - | - | -
xenobiotic transport | (+)-alpha-pinene [extracellular space] <-> (+)-alpha-pinene [cytoplasm] | several | - | - | -
hydroxyprogesterone transport | (20S)-20-hydroxypregn-4-en-3-one [extracellular space] <-> (20S)-20-hydroxypregn-4-en-3-one [cytoplasm] | several | - | - | -
Aquacob(III)alamin uptake | aquacob(III)alamin [extracellular space] -> aquacob(III)alamin [cytoplasm] | several | - | - | -
L-arabinoase extracellular transport | L-arabinose [extracellular space] <-> L-arabinose [cytoplasm] | several | - | - | -
alpha-tocotrienol (Vit. E) transport | alpha-tocotrienol [extracellular space] -> alpha-tocotrienol [cytoplasm] | several | - | - | -
Biotin uptake (antiport) | biotinate [extracellular space] + H+ [cytoplasm] -> biotinate [cytoplasm] + H+ [extracellular space] | several | - | HGNC:16266 | -
beta-Tocopherol (Vit. E) transport | beta-tocopherol [extracellular space] -> beta-tocopherol [cytoplasm] | several | - | - | -
benzoate transport (diffusion) | benzoate [extracellular space] <-> benzoate [cytoplasm] | several | - | - | -
cAMP transport (ATP-dependent) | ATP(4-) [cytoplasm] + 3',5'-cyclic AMP(1-) [cytoplasm] + H2O [cytoplasm] -> ADP(3-) [cytoplasm] + 3',5'-cyclic AMP(1-) [extracellular space] + H+ [cytoplasm] + phosphate [cytoplasm] | several | - | HGNC:14639 or HGNC:55 or HGNC:56 | -
beta-carotene transport via diffusion | beta-carotene [extracellular space] <-> beta-carotene [cytoplasm] | several | - | - | -
xenobiotic transport | (-)-trans-carveol [extracellular space] <-> (-)-trans-carveol [cytoplasm] | several | - | - | -
Cys-Gly transport in via proton symport | L-cysteinylglycine [extracellular space] + 2 H+ [extracellular space] -> L-cysteinylglycine [cytoplasm] + 2 H+ [cytoplasm] | several | - | HGNC:10921 | -
cGMP transport (ATP-dependent) | 3',5'-cyclic GMP(1-) [cytoplasm] + ATP(4-) [cytoplasm] + H2O [cytoplasm] -> 3',5'-cyclic GMP(1-) [extracellular space] + ADP(3-) [cytoplasm] + H+ [cytoplasm] + phosphate [cytoplasm] | several | - | HGNC:14639 or HGNC:55 or HGNC:56 | -
cholesterol efflux (ATP depedent) | ATP(4-) [cytoplasm] + cholesterol [cytoplasm] + H2O [cytoplasm] -> ADP(3-) [cytoplasm] + cholesterol [extracellular space] + H+ [cytoplasm] + phosphate [cytoplasm] | several | - | (HGNC:13886 and HGNC:13887) or HGNC:29 | -
fatty acid transport via diffusion | (7Z,10Z,13Z,16Z,19Z)-docosapentaenoic acid [extracellular space] <-> (7Z,10Z,13Z,16Z,19Z)-docosapentaenoic acid [cytoplasm] | several | - | - | -
CO2 transporter via diffusion | CO2 [extracellular space] <-> CO2 [cytoplasm] | several | - | - | -
CO transporter via diffusion | carbon monoxide [cytoplasm] <-> carbon monoxide [extracellular space] | several | - | - | -
xenobiotic transport | Coumarin; 2H-1-Benzopyran-2-one [extracellular space] <-> Coumarin; 2H-1-Benzopyran-2-one [cytoplasm] | several | - | - | -
crmp hs transport | N-acylsphingosine 1-phosphate(2-) [cytoplasm] <-> N-acylsphingosine 1-phosphate(2-) [extracellular space] | several | - | - | -
cortisol transport | cortisol [extracellular space] <-> cortisol [cytoplasm] | several | - | - | -
corticosterone  transport | corticosterone [extracellular space] <-> corticosterone [cytoplasm] | several | - | - | -
cytosine transport via facilated diffusion | cytosine [extracellular space] <-> cytosine [cytoplasm] | several | - | HGNC:11004 | -
chondroitin sulfate A transport, golgi to extracellular | chondroitin sulfate A (GalNAc4S-GlcA) proteoglycan [Golgi apparatus] -> chondroitin sulfate A (GalNAc4S-GlcA) proteoglycan [extracellular space] | several | - | - | -
chondroitin sulfate B transport, golgi to extracellular | chondroitin sulfate B / dermatan sulfate (IdoA2S-GalNAc4S) proteoglycan [Golgi apparatus] -> chondroitin sulfate B / dermatan sulfate (IdoA2S-GalNAc4S) proteoglycan [extracellular space] | several | - | - | -
chondroitin sulfate C transport, golgi to extracellular | chondroitin sulfate C (GalNAc6S-GlcA) proteoglycan [Golgi apparatus] -> chondroitin sulfate C (GalNAc6S-GlcA) proteoglycan [extracellular space] | several | - | - | -
chondroitin sulfate D transport, golgi to extracellular | chondroitin sulfate D (GlcNAc6S-GlcA2S) proteoglycan [Golgi apparatus] -> chondroitin sulfate D (GlcNAc6S-GlcA2S) proteoglycan [extracellular space] | several | - | - | -
chondroitin sulfate E transport, golgi to extracellular | chondroitin sulfate E (GalNAc4,6diS-GlcA) proteoglycan [Golgi apparatus] -> chondroitin sulfate E (GalNAc4,6diS-GlcA) proteoglycan [extracellular space] | several | - | - | -
Cyanide transport via diffusion (extracellular to cytosol) | hydrogen cyanide [extracellular space] <-> hydrogen cyanide [cytoplasm] | several | - | - | -
D-3-amino-isobutyrate transport | (R)-3-aminoisobutyric acid [cytoplasm] -> (R)-3-aminoisobutyric acid [extracellular space] | several | - | - | -
diacylglycerol transport | diglyceride [extracellular space] <-> diglyceride [cytoplasm] | several | - | - | -
fatty acid transport via diffusion | (4Z,7Z,10Z,13Z,16Z)-docosa-4,7,10,13,16-pentaenoic acid [extracellular space] <-> (4Z,7Z,10Z,13Z,16Z)-docosa-4,7,10,13,16-pentaenoic acid [cytoplasm] | several | - | - | -
debrisoquine uniport | debrisoquin [extracellular space] <-> debrisoquin [cytoplasm] | several | - | HGNC:10966 | -
dehydroascorbate transport (uniport) | dehydroascorbide(1-) [extracellular space] <-> dehydroascorbide(1-) [cytoplasm] | several | - | HGNC:11005 or HGNC:11007 or HGNC:11009 | -
digalsgalside hs transport | Digalactosylceramidesulfate [cytoplasm] <-> Digalactosylceramidesulfate [extracellular space] | several | - | - | -
deoxyinosine transport via diffusion | 2'-deoxyinosine [extracellular space] <-> 2'-deoxyinosine [cytoplasm] | several | - | HGNC:11004 | -
D-lactate transport via proton symport | H+ [extracellular space] + (R)-lactate [extracellular space] <-> H+ [cytoplasm] + (R)-lactate [cytoplasm] | several | - | HGNC:10922 or HGNC:10924 or HGNC:10928 or HGNC:16270 | -
xenobiotic transport | edaravone [extracellular space] <-> edaravone [cytoplasm] | several | - | - | -
2,6 dimethylheptanoyl carnitine transport | 2,6 dimethylheptanoyl carnitine [cytoplasm] <-> 2,6 dimethylheptanoyl carnitine [extracellular space] | several | - | - | -
Dopamine 3-0-sulfate transport (diffusion) | dopamine 3-O-sulfate [cytoplasm] -> dopamine 3-O-sulfate [extracellular space] | several | - | - | -
deoxyribose transport via diffusion | 2-deoxy-D-ribose [extracellular space] <-> 2-deoxy-D-ribose [cytoplasm] | several | - | - | -
deoxyuridine transport via diffusion | 2'-deoxyuridine [extracellular space] <-> 2'-deoxyuridine [cytoplasm] | several | - | HGNC:11004 | -
xenobiotic transport | aflatoxin B1 exo-8,9-epoxide [extracellular space] <-> aflatoxin B1 exo-8,9-epoxide [cytoplasm] | several | - | - | -
xenobiotic transport | hydroxylated ebastine [extracellular space] <-> hydroxylated ebastine [cytoplasm] | several | - | - | -
xenobiotic transport | Ebastine [extracellular space] <-> Ebastine [cytoplasm] | several | - | - | -
fatty acid transport via diffusion | icosatetraenoic acid [extracellular space] <-> icosatetraenoic acid [cytoplasm] | several | - | - | -
estradiol transport | 17beta-estradiol [extracellular space] <-> 17beta-estradiol [cytoplasm] | several | - | - | -
glucuronidated compound transport | ATP(4-) [cytoplasm] + 16-Glucuronide-estriol [cytoplasm] + H2O [cytoplasm] -> ADP(3-) [cytoplasm] + 16-Glucuronide-estriol [extracellular space] + H+ [cytoplasm] + phosphate [cytoplasm] | several | - | HGNC:51 | -
ABC transporter | ATP(4-) [cytoplasm] + Estrone glucuronide [cytoplasm] + H2O [cytoplasm] -> ADP(3-) [cytoplasm] + Estrone glucuronide [extracellular space] + H+ [cytoplasm] + phosphate [cytoplasm] | several | - | HGNC:54 | -
ethanol reversible transport | ethanol [extracellular space] <-> ethanol [cytoplasm] | several | - | - | -
iron (II) transport | iron(2+) [extracellular space] -> iron(2+) [cytoplasm] | several | - | - | -
blood group intracellular transport | III3Fuc-nLc6Cer [extracellular space] <-> III3Fuc-nLc6Cer [cytoplasm] | several | - | - | -
blood group intracellular transport | Lea glycolipid [extracellular space] <-> Lea glycolipid [cytoplasm] | several | - | - | -
blood group intracellular transport | alpha-D-GalNAc-(1->3)-[alpha-L-Fuc-(1->2)]-beta-D-Gal-(1->3)-[alpha-L-Fuc-(1->4)]-beta-D-GlcNAc-(1->3)-beta-D-Gal-(1->4)-beta-D-Glc-(1->1')-Cer [extracellular space] <-> alpha-D-GalNAc-(1->3)-[alpha-L-Fuc-(1->2)]-beta-D-Gal-(1->3)-[alpha-L-Fuc-(1->4)]-beta-D-GlcNAc-(1->3)-beta-D-Gal-(1->4)-beta-D-Glc-(1->1')-Cer [cytoplasm] | several | - | - | -
blood group intracellular transport | alpha-Neu5Ac-(2->3)-beta-D-Gal (1->4)-[alpha-L-Fuc-(1->3)]-beta-D-GlcNAc-(1->3)-beta-D-Gal-(1->4)-beta-D-Glc-(1<->1')-Cer [extracellular space] <-> alpha-Neu5Ac-(2->3)-beta-D-Gal (1->4)-[alpha-L-Fuc-(1->3)]-beta-D-GlcNAc-(1->3)-beta-D-Gal-(1->4)-beta-D-Glc-(1<->1')-Cer [cytoplasm] | several | - | - | -
blood group intracellular transport | IV3-a-Neu5Ac,III4-a-Fuc-Lc4Cer [extracellular space] <-> IV3-a-Neu5Ac,III4-a-Fuc-Lc4Cer [cytoplasm] | several | - | - | -
blood group intracellular transport | alpha-L-Fuc-(1->2)-beta-D-Gal-(1->4)-[alpha-L-Fuc-(1->3)]-beta-D-GlcNAc-(1->3)-beta-D-Gal-(1->4)-beta-D-Glc-(1->1')-Cer [extracellular space] <-> alpha-L-Fuc-(1->2)-beta-D-Gal-(1->4)-[alpha-L-Fuc-(1->3)]-beta-D-GlcNAc-(1->3)-beta-D-Gal-(1->4)-beta-D-Glc-(1->1')-Cer [cytoplasm] | several | - | - | -
blood group intracellular transport | V3Fuc,III3Fuc-nLc6Cer [extracellular space] <-> V3Fuc,III3Fuc-nLc6Cer [cytoplasm] | several | - | - | -
blood group intracellular transport | (Gal)4 (Glc)1 (GlcNAc)3 (LFuc)3 (Cer)1 [extracellular space] <-> (Gal)4 (Glc)1 (GlcNAc)3 (LFuc)3 (Cer)1 [cytoplasm] | several | - | - | -
blood group intracellular transport | (Gal)3 (Glc)1 (GlcNAc)2 (LFuc)3 (Cer)1 [extracellular space] <-> (Gal)3 (Glc)1 (GlcNAc)2 (LFuc)3 (Cer)1 [cytoplasm] | several | - | - | -
blood group intracellular transport | Leb glycolipid [extracellular space] <-> Leb glycolipid [cytoplasm] | several | - | - | -
blood group intracellular transport | Lacto-N-fucopentaosyl III ceramide [extracellular space] <-> Lacto-N-fucopentaosyl III ceramide [cytoplasm] | several | - | - | -
blood group intracellular transport | (Gal)3 (Glc)1 (GlcNAc)1 (LFuc)2 (Cer)1 [extracellular space] <-> (Gal)3 (Glc)1 (GlcNAc)1 (LFuc)2 (Cer)1 [cytoplasm] | several | - | - | -
fucgalgbside hs transport | fucosyl galactosylgloboside [cytoplasm] <-> fucosyl galactosylgloboside [extracellular space] | several | - | - | -
galacglcgalgbside hs transport | Gal-GlcNAc-Gal globoside [cytoplasm] <-> Gal-GlcNAc-Gal globoside [extracellular space] | several | - | - | -
blood group intracellular transport | (Gal)3 (Glc)1 (GlcNAc)1 (LFuc)1 (Cer)1 [extracellular space] <-> (Gal)3 (Glc)1 (GlcNAc)1 (LFuc)1 (Cer)1 [cytoplasm] | several | - | - | -
blood group intracellular transport | (Gal)4 (Glc)1 (GlcNAc)2 (LFuc)1 (Cer)1 [extracellular space] <-> (Gal)4 (Glc)1 (GlcNAc)2 (LFuc)1 (Cer)1 [cytoplasm] | several | - | - | -
blood group intracellular transport | alpha-D-Gal-(1->3)-beta-D-Gal-(1->4)-[alpha-L-Fuc-(1->3)]-beta-D-GlcNAc-(1->3)-[alpha-D-Gal-(1->3)-beta-D-Gal-(1->4)-[alpha-L-Fuc-(1->3)]-beta-D-GlcNAc-(1->6)]-beta-D-Gal-(1->4)-beta-D-GlcNAc-(1->3)-beta-D-Gal-(1->4)-beta-D-Glc-(1<->1')-Cer [extracellular space] <-> alpha-D-Gal-(1->3)-beta-D-Gal-(1->4)-[alpha-L-Fuc-(1->3)]-beta-D-GlcNAc-(1->3)-[alpha-D-Gal-(1->3)-beta-D-Gal-(1->4)-[alpha-L-Fuc-(1->3)]-beta-D-GlcNAc-(1->6)]-beta-D-Gal-(1->4)-beta-D-GlcNAc-(1->3)-beta-D-Gal-(1->4)-beta-D-Glc-(1<->1')-Cer [cytoplasm] | several | - | - | -
galgalgalthcrm hs transport | Gal-Gal-Gal-Gal-Gal-Glc-Cer [cytoplasm] <-> Gal-Gal-Gal-Gal-Gal-Glc-Cer [extracellular space] | several | - | - | -
glucosamine transport (uniport) | D-glucosamine [extracellular space] <-> D-glucosamine [cytoplasm] | several | - | HGNC:11005 or HGNC:11006 or HGNC:11009 | -
globoside transport | N-acetyl-beta-D-galactosaminyl-(1->3)-alpha-D-galactosyl-(1->4)-beta-D-galactosyl-(1->4)-beta-D-glucosylceramide [cytoplasm] <-> N-acetyl-beta-D-galactosaminyl-(1->3)-alpha-D-galactosyl-(1->4)-beta-D-galactosyl-(1->4)-beta-D-glucosylceramide [extracellular space] | several | - | - | -
gd1b2 hs transport | GD1beta [cytoplasm] <-> GD1beta [extracellular space] | several | - | - | -
gd1c hs  transport | GD1c [cytoplasm] <-> GD1c [extracellular space] | several | - | - | -
glucose transport via membrane vesicle | D-glucopyranose [endoplasmic reticulum] -> D-glucopyranose [extracellular space] | several | - | - | -
transport of D-glucose from extracellular space to cytosol of mucosal cells in small intestine | ATP(4-) [cytoplasm] + D-glucopyranose [extracellular space] + H2O [cytoplasm] + 2 sodium(1+) [extracellular space] -> ADP(3-) [cytoplasm] + D-glucopyranose [cytoplasm] + H+ [cytoplasm] + 2 sodium(1+) [cytoplasm] + phosphate [cytoplasm] | several | - | HGNC:11036 | -

Subsystem: Transport, extracellular